# De Novo Triacylglycerol Biosynthesis TG(16:1(9Z)/15:0/22:6(4Z,7Z,10Z,13Z,16Z,19Z)) (SMP0021213, PW022088)

Organism: Homo sapiens
Category: Metabolite Pathway / Metabolic

## Summary
A triglyceride (TG, triacylglycerol, TAG, or triacylglyceride) is an ester derived from glycerol and three fatty acids. Triglycerides are the main constituents of body fat in humans and other animals, as well as vegetable fat. They are also present in the blood to enable the bidirectional transference of adipose fat and blood glucose from the liver, and are a major component of human skin oils. (Wikipedia) De novo biosynthesis of triglycerides is also known as the phosphatidic acid pathway, and it is mainly associated with the liver and adipose tissue. All membrane-localized enzymes are coloured dark green in the image. First, dihydroxyacetone phosphate (or glycerone phosphate) from glycolysis is used by the cytosolic enzyme glycerol-3-phosphate dehydrogenase [NAD(+)] to synthesize sn-glycerol 3-phosphate. Second, the mitochondrial outer membrane enzyme glycerol-3-phosphate acyltransferase esterifies an acyl-group to the sn-1 position of sn-glycerol 3-phosphate to form 1-acyl-sn-glycerol 3-phosphate (lysophosphatidic acid or LPA). The next three steps are localized to the endoplasmic reticulum membrane. The enzyme 1-acyl-sn-glycerol-3-phosphate acyltransferase converts LPA into phosphatidic acid (1,2-diacyl-sn-glycerol 3-phosphate) by esterifying an acyl-group to the sn-2 position of the glycerol backbone. Next, magnesium-dependent phosphatidate phosphatase catalyzes the conversion of phosphatidic acid into diacylglycerol. Last, the enzyme diacylglycerol O-acyltransferase synthesizes triacylglycerol from diacylglycerol and a fatty acyl-CoA.

## Proteins
Glycerol-3-phosphate acyltransferase 1, mitochondrial (GPAM, Q9HCL2); Glycerol-3-phosphate dehydrogenase [NAD(+)], cytoplasmic (GPD1, P21695); 1-acyl-sn-glycerol-3-phosphate acyltransferase alpha (AGPAT1, Q99943); Diacylglycerol O-acyltransferase 1 (DGAT1, O75907); Phosphatidate phosphatase LPIN1 (LPIN1, Q14693)

## Metabolites
Coenzyme A; DG(16:1(9Z)/15:0/0:0); Dihydroxyacetone phosphate; Docosahexaenoyl-CoA; Glycerol 3-phosphate; Hydrogen Ion; LPA(16:1(9Z)/0:0); NAD; NADH; PA(16:1(9Z)/15:0); Palmitoleyl-CoA; Pentadecanoyl-CoA; Phosphate; TG(16:1(9Z)/15:0/22:6(4Z,7Z,10Z,13Z,16Z,19Z)); Water

## Steps
1. NADH + Dihydroxyacetone phosphate + Hydrogen Ion => NAD + Glycerol 3-phosphate; catalysed by Glycerol-3-phosphate dehydrogenase [NAD(+)], cytoplasmic (GPD1)
2. Palmitoleyl-CoA + Glycerol 3-phosphate => Coenzyme A + LPA(16:1(9Z)/0:0); catalysed by Glycerol-3-phosphate acyltransferase 1, mitochondrial (GPAM)
3. LPA(16:1(9Z)/0:0) + Pentadecanoyl-CoA => Coenzyme A + PA(16:1(9Z)/15:0); catalysed by 1-acyl-sn-glycerol-3-phosphate acyltransferase alpha (AGPAT1)
4. Water + PA(16:1(9Z)/15:0) => DG(16:1(9Z)/15:0/0:0) + Phosphate; catalysed by Phosphatidate phosphatase LPIN1 (LPIN1)
5. Docosahexaenoyl-CoA + DG(16:1(9Z)/15:0/0:0) => Coenzyme A + TG(16:1(9Z)/15:0/22:6(4Z,7Z,10Z,13Z,16Z,19Z)); catalysed by Diacylglycerol O-acyltransferase 1 (DGAT1)

## Linked pathways
Glycolysis via Dihydroxyacetone phosphate

## References
PMID 18238778, PMID 21873652, PMID 16214399, PMID 8944226, PMID 24549054, PMID 7772607, PMID 14702039, PMID 17974005